Amino sugar and nucleotide sugar metabolism in an organism or community that the file does not name
Subsystem of bin_101 (hariszaf/microbetag), a genome-scale metabolic model of an organism or community that the file does not name. It holds 11 reactions and 11 genes.
The model file names no subsystems; reactions are grouped by the subsystem or pathway that their identifiers have in BiGG, VMH, KEGG or MetaCyc, so a group may be only a fragment of its pathway.

1. N-acetylmuramate 6-phosphate hydro-lyase (N-acetyl-D-glucosamine 6-phosphate forming), EC 4.2.1.126
   H2O + MurNAc 6-phosphate <=> D-Lactate + H+ + N-Acetyl-D-glucosamine 6-phosphate  (cytosol)
   Genes: bin_101.peg.709

2. N-Acetyl-D-glucosamine-6-phosphate amidohydrolase, EC 3.5.1.25
   N-Acetyl-D-glucosamine 6-phosphate + H2O <=> Acetate + D-Glucosamine phosphate  (cytosol)
   Genes: bin_101.peg.712

3. D-glucosamine-6-phosphate aminohydrolase (ketol isomerizing), EC 3.5.99.6
   H2O + D-Glucosamine phosphate => NH3 + D-fructose-6-phosphate  (cytosol)
   Genes: bin_101.peg.713

4. D-Glucosamine 1-phosphate 1,6-phosphomutase, EC 5.4.2.10
   D-Glucosamine1-phosphate <=> D-Glucosamine phosphate  (cytosol)
   Genes: bin_101.peg.1679 or bin_101.peg.1850

5. UDP-N-acetylmuramate:NADP+ oxidoreductase, EC 1.1.1.158, 1.3.1.98
   NADP + UDP-MurNAc <=> UDP-N-acetylglucosamine enolpyruvate + NADPH + H+  (cytosol)
   Genes: bin_101.peg.92

6. Acetyl-CoA:D-glucosamine-1-phosphate N-acetyltransferase, EC 2.3.1.157
   D-Glucosamine1-phosphate + Acetyl-CoA => N-Acetyl-D-glucosamine1-phosphate + CoA + H+  (cytosol)
   Genes: (bin_101.peg.415 or bin_101.peg.1678) and bin_101.peg.415

7. UTP:N-acetyl-alpha-D-glucosamine-1-phosphate uridylyltransferase, EC 2.7.7.23
   UTP + N-Acetyl-D-glucosamine1-phosphate => PPi + UDP-N-acetylglucosamine  (cytosol)
   Genes: (bin_101.peg.415 or bin_101.peg.1678) and bin_101.peg.415

8. UDP-N-acetyl-D-glucosamine 2-epimerase, EC 3.2.1.183, 5.1.3.14
   UDP-N-acetylglucosamine + H2O => UDP + N-Acetyl-D-mannosamine  (cytosol)
   Genes: bin_101.peg.1309

9. UDP-N-acetyl-D-glucosamine 2-epimerase, EC 5.1.3.14
   UDP-N-acetylglucosamine <=> UDP-N-acetyl-D-mannosamine  (cytosol)
   Genes: bin_101.peg.1309

10. UDP-N-acetyl-D-mannosamine:NAD+ 1-oxidoreductase, EC 1.1.1.-, 1.1.1.336
   H2O + 2 NAD + UDP-N-acetyl-D-mannosamine <=> UDP-N-acetyl-D-mannosaminouronate + 2 NADH + 3 H+  (cytosol)
   Genes: bin_101.peg.1273

11. Phosphoenolpyruvate:UDP-N-acetyl-D-glucosamine 1-carboxyvinyl-transferase, EC 2.5.1.7
   UDP-N-acetylglucosamine + Phosphoenolpyruvate => Phosphate + UDP-N-acetylglucosamine enolpyruvate  (cytosol)
   Genes: bin_101.peg.1099

Genes: bin_101.peg.1309, bin_101.peg.712, bin_101.peg.709, bin_101.peg.1273, bin_101.peg.713, bin_101.peg.92, bin_101.peg.1099, bin_101.peg.415, bin_101.peg.1678, bin_101.peg.1679, bin_101.peg.1850